One subsystem of Lactobacillus brevis strain JK09 (Tjmoutinho/Lactobacillus), a genome-scale metabolic model of Levilactobacillus brevis: 7 reactions and 4 genes.
The model file names no subsystems; reactions are grouped by the subsystem or pathway that their identifiers have in BiGG, VMH, KEGG or MetaCyc, so a group may be only a fragment of its pathway.

- H2O + N-acetyl-LL-2,6-diaminopimelate ⇌ Acetate + LL-2,6-Diaminopimelate in the cytosol. N6-Acetyl-LL-2,6-diaminoheptanedioate amidohydrolase (EC 3.5.1.47), encoded by 1580_._133_._peg_._260.
- LL-2,6-Diaminopimelate ⇌ meso-2,6-Diaminopimelate in the cytosol. LL-2,6-Diaminoheptanedioate 2-epimerase (EC 5.1.1.7), encoded by 1580_._133_._peg_._254.
- H+ + meso-2,6-Diaminopimelate ⇌ CO2 + L-Lysine in the cytosol. meso-2,6-diaminoheptanedioate carboxy-lyase (L-lysine-forming) (EC 4.1.1.20), encoded by 1580_._133_._peg_._258.
- ATP + meso-2,6-Diaminopimelate + UDP-N-acetylmuramoyl-L-alanyl-D-glutamate → ADP + Phosphate + H+ + UDP-N-acetylmuramoyl-L-alanyl-D-gamma-glutamyl-meso-2-6-diaminopimelate in the cytosol. UDP-N-acetylmuramoyl-L-alanyl-D-glutamate:(L)-meso-2,6-diaminoheptanedioate gamma-ligase (ADP-forming) (EC 6.3.2.13), no gene assigned.
- ATP + Ala-Ala + UDP-N-acetylmuramoyl-L-alanyl-D-gamma-glutamyl-meso-2-6-diaminopimelate → ADP + Phosphate + H+ + UDP-N-acetylmuramoyl-L-alanyl-D-glutamyl-6-carboxy-L-lysyl-D-alanyl- D-alanine in the cytosol. UDP-N-acetylmuramoyl-L-alanyl-D-glutamyl-meso-2,6-diaminoheptanedioate:D-alanyl-D-alanine ligase(ADP-forming) (EC 6.3.2.10, 6.3.2.15), no gene assigned.
- L-2-Amino-6-oxopimelate → H2O + H+ + tetrahydrodipicolinate in the cytosol. rxn03012 (EC 3.5.99.-), no gene assigned.
- H2O + Acetyl-CoA + tetrahydrodipicolinate ⇌ CoA + L-2-Acetamido-6-oxopimelate in the cytosol. Acetyl-CoA:L-2,3,4,5-tetrahydrodipicolinate N2-acetyltransferase (EC 2.3.1.89), encoded by 1580_._133_._peg_._259.

Genes: 1580_._133_._peg_._259, 1580_._133_._peg_._254, 1580_._133_._peg_._260, 1580_._133_._peg_._258

Subsystem: Lysine biosynthesis